Cysteine and methionine metabolism in Ligilactobacillus ruminis DSM 20403 = NBRC 102161
Subsystem of Lactobacillus ruminis DSM 20403 = NBRC 102161 (Tjmoutinho/Lactobacillus), a genome-scale metabolic model of Ligilactobacillus ruminis DSM 20403 = NBRC 102161. It holds 12 reactions and 12 genes.
The model file names no subsystems; reactions are grouped by the subsystem or pathway that their identifiers have in BiGG, VMH, KEGG or MetaCyc, so a group may be only a fragment of its pathway.

- H2O + 5-Methylthioadenosine <=> Adenine + 5-Methylthio-D-ribose in the cytosol. Methylthioadenosine methylthioribohydrolase (EC 3.2.2.16, 3.2.2.9), encoded by 1423798_._4_._peg_._601 and 1423798_._4_._peg_._601.
- H2O + S-Adenosyl-homocysteine <=> Adenine + S-Ribosylhomocysteine in the cytosol. S-Adenosyl-L-homocysteine homocysteinylribohydrolase (EC 3.2.2.9), encoded by 1423798_._4_._peg_._601 and 1423798_._4_._peg_._601.
- H2S + O-Acetyl-L-serine => Acetate + L-Cysteine in the cytosol. O3-acetyl-L-serine:hydrogen-sulfide 2-amino-2-carboxyethyltransferase (EC 2.5.1.47, 2.5.1.65), encoded by 1423798_._4_._peg_._350.
- Acetyl-CoA + L-Homoserine => CoA + O-Acetyl-L-homoserine in the cytosol. Acetyl-CoA:L-homoserine O-acetyltransferase (EC 2.3.1.31), encoded by 1423798_._4_._peg_._1842.
- H2S2O3 + O-Acetyl-L-homoserine + trdrd => Acetate + H+ + Sulfite + Homocysteine + trdox in the cytosol. O-acetyl-L-homoserine acetate-lyase (L-homocysteine forming), encoded by 1423798_._4_._peg_._1645.
- H2O + S-Adenosyl-homocysteine <=> Homocysteine + Adenosine in the cytosol. S-Adenosyl-L-homocysteine hydrolase (EC 3.3.1.1), encoded by 1423798_._4_._peg_._1819 or 1423798_._4_._peg_._2093.
- H2S + O-Acetyl-L-homoserine => Acetate + Homocysteine in the cytosol. O-acetyl-L-homoserine:hydrogen sulfide S-(3-amino-3-carboxypropyl)transferase (EC 2.5.1.49, 4.2.99.10), encoded by 1423798_._4_._peg_._1645.
- NAD + 3-Mercaptolactate <=> NADH + H+ + Mercaptopyruvate in the cytosol. 3-Mercaptolactate:NAD+ oxidoreductase (EC 1.1.1.27), encoded by 1423798_._4_._peg_._1190 or 1423798_._4_._peg_._515.
- L-Glutamate + 4-methylthio 2-oxobutyrate <=> 2-Oxoglutarate + L-Methionine in the cytosol. 2-keto-4-methylthiobutyrate transamination (EC 2.6.1.5, 2.6.1.57), encoded by 1423798_._4_._peg_._1733.
- H2O + ATP + L-Methionine => Phosphate + PPi + S-Adenosyl-L-methionine + H+ in the cytosol. ATP:L-methionine S-adenosyltransferase (EC 2.5.1.6), encoded by 1423798_._4_._peg_._1427.
- Succinyl-CoA + L-Homoserine => CoA + O-Succinyl-L-homoserine in the cytosol. Succinyl-CoA:L-homoserine O-succinyltransferase (EC 2.3.1.46), encoded by 1423798_._4_._peg_._1345 or 1423798_._4_._peg_._351.
- H2S + O-Succinyl-L-homoserine => Succinate + Homocysteine in the cytosol. O4-succinyl-L-homoserine:hydrogen sulfide S-(3-amino-3-carboxypropyl)transferase (EC 2.5.1.-, 2.5.1.48), encoded by 1423798_._4_._peg_._1645.

Genes: 1423798_._4_._peg_._601, 1423798_._4_._peg_._350, 1423798_._4_._peg_._1645, 1423798_._4_._peg_._1427, 1423798_._4_._peg_._1842, 1423798_._4_._peg_._1190, 1423798_._4_._peg_._515, 1423798_._4_._peg_._1733, 1423798_._4_._peg_._1819, 1423798_._4_._peg_._2093, 1423798_._4_._peg_._1345, 1423798_._4_._peg_._351